Transport, periplasmatic in Escherichia coli O104 H4 str Ec11 9990 (part 3 of 6)
Subsystem of AGORA2 Escherichia coli O104 H4 str Ec11 9990, a genome-scale metabolic model of Escherichia coli O104 H4 str Ec11 9990, version 2.01. It holds 1159 reactions.

- cerivastatin-M1-glucuronide [periplasm] + H+ [periplasm] → cerivastatin-M1-glucuronide [cytosol] + H+ [cytosol]. Glucuronate transport in via proton symport cerivastatin-M1-glucuronide, periplasmatic, no gene assigned.
- cerivastatin-M23-glucuronide [extracellular space] ⇌ cerivastatin-M23-glucuronide [periplasm]. cerivastatin-M23-glucuronide diffusion extracellular to periplasm, no gene assigned.
- cerivastatin-M23-glucuronide [periplasm] + H+ [periplasm] → cerivastatin-M23-glucuronide [cytosol] + H+ [cytosol]. Glucuronate transport in via proton symport cerivastatin-M23-glucuronide, periplasmatic, no gene assigned.
- Cyanate [extracellular space] ⇌ Cyanate [periplasm]. Cyanate diffusion extracellular to periplasm, no gene assigned.
- Cyanate [periplasm] + H+ [periplasm] → Cyanate [cytosol] + H+ [cytosol]. Cyanate transport via proton symport, periplasmatic, no gene assigned.
- Cytidine [extracellular space] ⇌ Cytidine [periplasm]. Cytidine diffusion extracellular to periplasm, no gene assigned.
- Cytidine [periplasm] + H+ [periplasm] → Cytidine [cytosol] + H+ [cytosol]. cytidine transport in via proton symport, periplasmatic, no gene assigned.
- Cytidine [periplasm] + Sodium [periplasm] → Cytidine [cytosol] + Sodium [cytosol]. Cytidine Transport in via Sodium Symport, periplasmatic, no gene assigned.
- Clonazepam [extracellular space] ⇌ Clonazepam [periplasm]. Clonazepam diffusion extracellular to periplasm, no gene assigned.
- Deaminated Amiodarone Glucuronide (M14) [extracellular space] ⇌ Deaminated Amiodarone Glucuronide (M14) [periplasm]. Deaminated Amiodarone Glucuronide (M14) diffusion extracellular to periplasm, no gene assigned.
- Deaminated Amiodarone Glucuronide (M14) [periplasm] + H+ [periplasm] → Deaminated Amiodarone Glucuronide (M14) [cytosol] + H+ [cytosol]. Glucuronate transport in via proton symport Deaminated Amiodarone Glucuronide (M14), periplasmatic, no gene assigned.
- Deaminated Amiodarone (M5) [cytosol] → Deaminated Amiodarone (M5) [periplasm]. beta-glucuronidase reaction product export Deaminated Amiodarone (M5), periplasmatic, no gene assigned.
- Deaminated Amiodarone (M5) [extracellular space] ⇌ Deaminated Amiodarone (M5) [periplasm]. Deaminated Amiodarone (M5) diffusion extracellular to periplasm, no gene assigned.
- 2-deoxyadenosine [extracellular space] ⇌ 2-deoxyadenosine [periplasm]. 2-deoxyadenosine diffusion extracellular to periplasm, no gene assigned.
- 2-deoxyadenosine [periplasm] + H+ [periplasm] ⇌ 2-deoxyadenosine [cytosol] + H+ [cytosol]. deoxyadenosine transport in via proton symport reversible, periplasmatic, no gene assigned.
- Diclofenac Acyl Glucuronide [extracellular space] ⇌ Diclofenac Acyl Glucuronide [periplasm]. Diclofenac Acyl Glucuronide diffusion extracellular to periplasm, no gene assigned.
- Diclofenac Acyl Glucuronide [periplasm] + H+ [periplasm] → Diclofenac Acyl Glucuronide [cytosol] + H+ [cytosol]. Glucuronate transport in via proton symport Diclofenac Acyl Glucuronide, periplasmatic, no gene assigned.
- Diclofenac [cytosol] → Diclofenac [periplasm]. beta-glucuronidase reaction product export Diclofenac, periplasmatic, no gene assigned.
- Diclofenac [extracellular space] ⇌ Diclofenac [periplasm]. Diclofenac diffusion extracellular to periplasm, no gene assigned.
- deoxycholic acid [extracellular space] ⇌ deoxycholic acid [periplasm]. deoxycholic acid diffusion extracellular to periplasm, no gene assigned.
- Deoxycytidine [extracellular space] ⇌ Deoxycytidine [periplasm]. Deoxycytidine diffusion extracellular to periplasm, no gene assigned.
- Deoxycytidine [periplasm] + H+ [periplasm] ⇌ Deoxycytidine [cytosol] + H+ [cytosol]. deoxycytidine transport in via proton symport reversible, periplasmatic, no gene assigned.
- laurate [extracellular space] ⇌ laurate [periplasm]. laurate diffusion extracellular to periplasm, no gene assigned.
- laurate [periplasm] ⇌ laurate [cytosol]. Fatty acid (dodecanoate) transport via facilitated irreversible diffusion, periplasmatic, no gene assigned.
- Di-N-Desethylamiodarone Glucuronide Conjugate (DDEA_Glc) [extracellular space] ⇌ Di-N-Desethylamiodarone Glucuronide Conjugate (DDEA_Glc) [periplasm]. Di-N-Desethylamiodarone Glucuronide Conjugate (DDEA_Glc)  diffusion extracellular to periplasm, no gene assigned.
- Di-N-Desethylamiodarone Glucuronide Conjugate (DDEA_Glc) [periplasm] + H+ [periplasm] → Di-N-Desethylamiodarone Glucuronide Conjugate (DDEA_Glc) [cytosol] + H+ [cytosol]. Glucuronate transport in via proton symport Di-N-Desethylamiodarone Glucuronide Conjugate (DDEA_Glc), periplasmatic, no gene assigned.
- Di-N-Desethylamiodarone (DDEA) [cytosol] → Di-N-Desethylamiodarone (DDEA) [periplasm]. beta-glucuronidase reaction product export Di-N-Desethylamiodarone (DDEA), periplasmatic, no gene assigned.
- Di-N-Desethylamiodarone (DDEA) [extracellular space] ⇌ Di-N-Desethylamiodarone (DDEA) [periplasm]. Di-N-Desethylamiodarone (DDEA)  diffusion extracellular to periplasm, no gene assigned.
- Desmethylastemozole Glucuronide [extracellular space] ⇌ Desmethylastemozole Glucuronide [periplasm]. Desmethylastemozole Glucuronide diffusion extracellular to periplasm, no gene assigned.
- Desmethylastemozole Glucuronide [periplasm] + H+ [periplasm] → Desmethylastemozole Glucuronide [cytosol] + H+ [cytosol]. Glucuronate transport in via proton symport Desmethylastemozole Glucuronide, periplasmatic, no gene assigned.
- Desmethylastemizole [cytosol] → Desmethylastemizole [periplasm]. beta-glucuronidase reaction product export Desmethylastemizole, periplasmatic, no gene assigned.
- Desmethylastemizole [extracellular space] ⇌ Desmethylastemizole [periplasm]. Desmethylastemizole diffusion extracellular to periplasm, no gene assigned.
- Gemcitabine [extracellular space] ⇌ Gemcitabine [periplasm]. Gemcitabine diffusion extracellular to periplasm, no gene assigned.
- Gemcitabine + H2O + H+ → 2,2-Difluorodeoxyuridine + Ammonium in the periplasm. Cytidine Deaminase (Gemcitabine), periplasmatic, no gene assigned.
- 2,2-Difluorodeoxyuridine [extracellular space] ⇌ 2,2-Difluorodeoxyuridine [periplasm]. 2,2-Difluorodeoxyuridine diffusion extracellular to periplasm, no gene assigned.
- glycochenodeoxycholate [extracellular space] ⇌ glycochenodeoxycholate [periplasm]. glycochenodeoxycholate diffusion extracellular to periplasm, no gene assigned.
- Deoxyguanosine [extracellular space] ⇌ Deoxyguanosine [periplasm]. Deoxyguanosine diffusion extracellular to periplasm, no gene assigned.
- Deoxyguanosine [periplasm] + H+ [periplasm] → Deoxyguanosine [cytosol] + H+ [cytosol]. deoxyguanosine transport in via proton symport, periplasmatic, no gene assigned.
- 5,6-Dihydro-5-fluorouracil [extracellular space] ⇌ 5,6-Dihydro-5-fluorouracil [periplasm]. 5,6-Dihydro-5-fluorouracil diffusion extracellular to periplasm, no gene assigned.
- 5,6-Dihydro-5-fluorouracil [periplasm] ⇌ 5,6-Dihydro-5-fluorouracil [cytosol]. 5,6-Dihydro 5-Fluoro Uracil Transport via Faciliated Diffusion, periplasmatic, no gene assigned.
- 2,3-dihydroxicinnamic acid [extracellular space] ⇌ 2,3-dihydroxicinnamic acid [periplasm]. 2,3-dihydroxicinnamic acid diffusion extracellular to periplasm, no gene assigned.
- 2,3-dihydroxicinnamic acid [periplasm] + H+ [periplasm] ⇌ 2,3-dihydroxicinnamic acid [cytosol] + H+ [cytosol]. 2,3-dihydroxicinnamic acid transport in via proton symport reversible, periplasmatic, no gene assigned.
- 3-(2,3-Dihydroxyphenyl)propanoate [extracellular space] ⇌ 3-(2,3-Dihydroxyphenyl)propanoate [periplasm]. 3-(2,3-Dihydroxyphenyl)propanoate diffusion extracellular to periplasm, no gene assigned.
- 3-(2,3-Dihydroxyphenyl)propanoate [periplasm] + H+ [periplasm] ⇌ 3-(2,3-Dihydroxyphenyl)propanoate [cytosol] + H+ [cytosol]. 3-(2,3-Dihydroxyphenyl)propanoate transport in via proton symport reversible, periplasmatic, no gene assigned.
- Digoxin 16-Glucuronide [extracellular space] ⇌ Digoxin 16-Glucuronide [periplasm]. Digoxin 16-Glucuronide diffusion extracellular to periplasm, no gene assigned.
- Digoxin 16-Glucuronide [periplasm] + H+ [periplasm] → Digoxin 16-Glucuronide [cytosol] + H+ [cytosol]. Glucuronate transport in via proton symport Digoxin 16-Glucuronide, periplasmatic, no gene assigned.
- Digoxin [cytosol] → Digoxin [periplasm]. beta-glucuronidase reaction product export Digoxin, periplasmatic, no gene assigned.
- Digoxin [extracellular space] ⇌ Digoxin [periplasm]. Digoxin diffusion extracellular to periplasm, no gene assigned.
- Deoxyinosine [extracellular space] ⇌ Deoxyinosine [periplasm]. Deoxyinosine diffusion extracellular to periplasm, no gene assigned.
- Deoxyinosine [periplasm] + H+ [periplasm] → Deoxyinosine [cytosol] + H+ [cytosol]. deoxyinosine transport in via proton symport, periplasmatic, no gene assigned.
- Deleobuvir Glucuronide [extracellular space] ⇌ Deleobuvir Glucuronide [periplasm]. Deleobuvir Glucuronide diffusion extracellular to periplasm, no gene assigned.
- Deleobuvir Glucuronide [periplasm] + H+ [periplasm] → Deleobuvir Glucuronide [cytosol] + H+ [cytosol]. Glucuronate transport in via proton symport Deleobuvir Glucuronide, periplasmatic, no gene assigned.
- Deleobuvir [cytosol] → Deleobuvir [periplasm]. beta-glucuronidase reaction product export Deleobuvir, periplasmatic, no gene assigned.
- Deleobuvir [extracellular space] ⇌ Deleobuvir [periplasm]. Deleobuvir diffusion extracellular to periplasm, no gene assigned.
- Dimethylamine [extracellular space] ⇌ Dimethylamine [periplasm]. Dimethylamine diffusion extracellular to periplasm, no gene assigned.
- Dimethylamine [periplasm] + H+ [periplasm] ⇌ Dimethylamine [cytosol] + H+ [cytosol]. Dimethylamine transport via proton symport, reversible, periplasmatic, no gene assigned.
- Dimethyl sulfoxide [extracellular space] ⇌ Dimethyl sulfoxide [periplasm]. Dimethyl sulfoxide diffusion extracellular to periplasm, no gene assigned.
- Dimethyl sulfide [extracellular space] ⇌ Dimethyl sulfide [periplasm]. Dimethyl sulfide diffusion extracellular to periplasm, no gene assigned.
- 5-O-Desmethyl Donepezil [cytosol] → 5-O-Desmethyl Donepezil [periplasm]. beta-glucuronidase reaction product export 5-O-Desmethyl Donepezil, periplasmatic, no gene assigned.
- 5-O-Desmethyl Donepezil [extracellular space] ⇌ 5-O-Desmethyl Donepezil [periplasm]. 5-O-Desmethyl Donepezil diffusion extracellular to periplasm, no gene assigned.
- 6-O-Desmethyldonepezil [cytosol] → 6-O-Desmethyldonepezil [periplasm]. beta-glucuronidase reaction product export 6-O-Desmethyldonepezil, periplasmatic, no gene assigned.
- 6-O-Desmethyldonepezil [extracellular space] ⇌ 6-O-Desmethyldonepezil [periplasm]. 6-O-Desmethyldonepezil diffusion extracellular to periplasm, no gene assigned.
- Donepezil Metabolite M11 [extracellular space] ⇌ Donepezil Metabolite M11 [periplasm]. Donepezil Metabolite M11 diffusion extracellular to periplasm, no gene assigned.
- Donepezil Metabolite M11 [periplasm] + H+ [periplasm] → Donepezil Metabolite M11 [cytosol] + H+ [cytosol]. Glucuronate transport in via proton symport Donepezil Metabolite M11, periplasmatic, no gene assigned.
- Donepezil Metabolite M12 [extracellular space] ⇌ Donepezil Metabolite M12 [periplasm]. Donepezil Metabolite M12 diffusion extracellular to periplasm, no gene assigned.
- Donepezil Metabolite M12 [periplasm] + H+ [periplasm] → Donepezil Metabolite M12 [cytosol] + H+ [cytosol]. Glucuronate transport in via proton symport Donepezil Metabolite M12, periplasmatic, no gene assigned.
- Donepezil Metabolite M13 [extracellular space] ⇌ Donepezil Metabolite M13 [periplasm]. Donepezil Metabolite M13 diffusion extracellular to periplasm, no gene assigned.
- Donepezil Metabolite M13 [periplasm] + H+ [periplasm] → Donepezil Metabolite M13 [cytosol] + H+ [cytosol]. Glucuronate transport in via proton symport Donepezil Metabolite M13, periplasmatic, no gene assigned.
- Donepezil Metabolite M14 [extracellular space] ⇌ Donepezil Metabolite M14 [periplasm]. Donepezil Metabolite M14 diffusion extracellular to periplasm, no gene assigned.
- Donepezil Metabolite M14 [periplasm] + H+ [periplasm] → Donepezil Metabolite M14 [cytosol] + H+ [cytosol]. Glucuronate transport in via proton symport Donepezil Metabolite M14, periplasmatic, no gene assigned.
- Donepezil Metabolite M9 [cytosol] → Donepezil Metabolite M9 [periplasm]. beta-glucuronidase reaction product export Donepezil Metabolite M9, periplasmatic, no gene assigned.
- Donepezil Metabolite M9 [extracellular space] ⇌ Donepezil Metabolite M9 [periplasm]. Donepezil Metabolite M9 diffusion extracellular to periplasm, no gene assigned.
- Etravarine Dihydroxylated Glucuronide [extracellular space] ⇌ Etravarine Dihydroxylated Glucuronide [periplasm]. Etravarine Dihydroxylated Glucuronide diffusion extracellular to periplasm, no gene assigned.
- Etravarine Dihydroxylated Glucuronide [periplasm] + H+ [periplasm] → Etravarine Dihydroxylated Glucuronide [cytosol] + H+ [cytosol]. Glucuronate transport in via proton symport Etravarine Dihydroxylated Glucuronide, periplasmatic, no gene assigned.
- Etravarine Dihydroxylated (M4, M5, M6) [cytosol] → Etravarine Dihydroxylated (M4, M5, M6) [periplasm]. beta-glucuronidase reaction product export Etravarine Dihydroxylated (M4  M5  M6), periplasmatic, no gene assigned.
- Etravarine Dihydroxylated (M4, M5, M6) [extracellular space] ⇌ Etravarine Dihydroxylated (M4, M5, M6) [periplasm]. Etravarine Dihydroxylated (M4, M5, M6) diffusion extracellular to periplasm, no gene assigned.
- Dihydroxyvoriconazole Glucuronide [extracellular space] ⇌ Dihydroxyvoriconazole Glucuronide [periplasm]. Dihydroxyvoriconazole Glucuronide diffusion extracellular to periplasm, no gene assigned.
- Dihydroxyvoriconazole Glucuronide [periplasm] + H+ [periplasm] → Dihydroxyvoriconazole Glucuronide [cytosol] + H+ [cytosol]. Glucuronate transport in via proton symport Dihydroxyvoriconazole Glucuronide, periplasmatic, no gene assigned.
- Dihydroxyvoriconazole [cytosol] → Dihydroxyvoriconazole [periplasm]. beta-glucuronidase reaction product export Dihydroxyvoriconazole, periplasmatic, no gene assigned.
- Dihydroxyvoriconazole [extracellular space] ⇌ Dihydroxyvoriconazole [periplasm]. Dihydroxyvoriconazole diffusion extracellular to periplasm, no gene assigned.
- 2-deoxy-D-ribose [extracellular space] ⇌ 2-deoxy-D-ribose [periplasm]. 2-deoxy-D-ribose diffusion extracellular to periplasm, no gene assigned.
- ATP [cytosol] + 2-deoxy-D-ribose [periplasm] + H2O [cytosol] → ADP [cytosol] + 2-deoxy-D-ribose [cytosol] + H+ [cytosol] + phosphate [cytosol]. Deoxyribose transport via ABC system, periplasmatic, no gene assigned.
- Deoxyuridine [extracellular space] ⇌ Deoxyuridine [periplasm]. Deoxyuridine diffusion extracellular to periplasm, no gene assigned.
- Deoxyuridine [periplasm] + H+ [periplasm] → Deoxyuridine [cytosol] + H+ [cytosol]. deoxyuridine transport in via proton symport, periplasmatic, no gene assigned.
- Dextrorphan O-Glucuronide [extracellular space] ⇌ Dextrorphan O-Glucuronide [periplasm]. Dextrorphan O-Glucuronide diffusion extracellular to periplasm, no gene assigned.
- Dextrorphan O-Glucuronide [periplasm] + H+ [periplasm] → Dextrorphan O-Glucuronide [cytosol] + H+ [cytosol]. Glucuronate transport in via proton symport Dextrorphan O-Glucuronide, periplasmatic, no gene assigned.
- Dextrorphan [cytosol] → Dextrorphan [periplasm]. beta-glucuronidase reaction product export Dextrorphan, periplasmatic, no gene assigned.
- Dextrorphan [extracellular space] ⇌ Dextrorphan [periplasm]. Dextrorphan diffusion extracellular to periplasm, no gene assigned.
- Efavirenz Glucuronide [extracellular space] ⇌ Efavirenz Glucuronide [periplasm]. Efavirenz Glucuronide diffusion extracellular to periplasm, no gene assigned.
- Efavirenz Glucuronide [periplasm] + H+ [periplasm] → Efavirenz Glucuronide [cytosol] + H+ [cytosol]. Glucuronate transport in via proton symport Efavirenz Glucuronide, periplasmatic, no gene assigned.
- Efavirenz [cytosol] → Efavirenz [periplasm]. beta-glucuronidase reaction product export Efavirenz, periplasmatic, no gene assigned.
- Efavirenz [extracellular space] ⇌ Efavirenz [periplasm]. Efavirenz diffusion extracellular to periplasm, no gene assigned.
- Eltrombopag Glucuronide (M2) [extracellular space] ⇌ Eltrombopag Glucuronide (M2) [periplasm]. Eltrombopag Glucuronide (M2) diffusion extracellular to periplasm, no gene assigned.
- Eltrombopag Glucuronide (M2) [periplasm] + H+ [periplasm] → Eltrombopag Glucuronide (M2) [cytosol] + H+ [cytosol]. Glucuronate transport in via proton symport Eltrombopag Glucuronide (M2), periplasmatic, no gene assigned.
- Eltrombopag M3 (Glucuronide Conjugate) [extracellular space] ⇌ Eltrombopag M3 (Glucuronide Conjugate) [periplasm]. Eltrombopag M3 (Glucuronide Conjugate) diffusion extracellular to periplasm, no gene assigned.
- Eltrombopag M3 (Glucuronide Conjugate) [periplasm] + H+ [periplasm] → Eltrombopag M3 (Glucuronide Conjugate) [cytosol] + H+ [cytosol]. Glucuronate transport in via proton symport Eltrombopag M3 (Glucuronide Conjugate), periplasmatic, no gene assigned.
- Eltrombopag M4 (Glucuronide Conjugate) [extracellular space] ⇌ Eltrombopag M4 (Glucuronide Conjugate) [periplasm]. Eltrombopag M4 (Glucuronide Conjugate) diffusion extracellular to periplasm, no gene assigned.
- Eltrombopag M4 (Glucuronide Conjugate) [periplasm] + H+ [periplasm] → Eltrombopag M4 (Glucuronide Conjugate) [cytosol] + H+ [cytosol]. Glucuronate transport in via proton symport Eltrombopag M4 (Glucuronide Conjugate), periplasmatic, no gene assigned.
- Eltrombopag [cytosol] → Eltrombopag [periplasm]. beta-glucuronidase reaction product export Eltrombopag, periplasmatic, no gene assigned.
- Eltrombopag [extracellular space] ⇌ Eltrombopag [periplasm]. Eltrombopag diffusion extracellular to periplasm, no gene assigned.
- 17beta-estradiol 3-glucosiduronic acid [extracellular space] ⇌ 17beta-estradiol 3-glucosiduronic acid [periplasm]. 17beta-estradiol 3-glucosiduronic acid diffusion extracellular to periplasm, no gene assigned.
- 17beta-estradiol 3-glucosiduronic acid [periplasm] + H+ [periplasm] → 17beta-estradiol 3-glucosiduronic acid [cytosol] + H+ [cytosol]. Glucuronate transport in via proton symport estradiol-17-glucuronide, periplasmatic, no gene assigned.
- Estradiol c [cytosol] → Estradiol c [periplasm]. beta-glucuronidase reaction product export estradiol, periplasmatic, no gene assigned.
- Estradiol c [extracellular space] ⇌ Estradiol c [periplasm]. estradiol diffusion extracellular to periplasm, no gene assigned.
- 16-Glucuronide-estriol [extracellular space] ⇌ 16-Glucuronide-estriol [periplasm]. 16-Glucuronide-estriol diffusion extracellular to periplasm, no gene assigned.
- 16-Glucuronide-estriol [periplasm] + H+ [periplasm] → 16-Glucuronide-estriol [cytosol] + H+ [cytosol]. Glucuronate transport in via proton symport estriol-16-glucuronide, periplasmatic, no gene assigned.
- Estriol c [cytosol] → Estriol c [periplasm]. beta-glucuronidase reaction product export estriol, periplasmatic, no gene assigned.
- Estriol c [extracellular space] ⇌ Estriol c [periplasm]. estriol diffusion extracellular to periplasm, no gene assigned.
- estrone 3-glucosiduronic acid [extracellular space] ⇌ estrone 3-glucosiduronic acid [periplasm]. estrone 3-glucosiduronic acid diffusion extracellular to periplasm, no gene assigned.
- estrone 3-glucosiduronic acid [periplasm] + H+ [periplasm] → estrone 3-glucosiduronic acid [cytosol] + H+ [cytosol]. Glucuronate transport in via proton symport Estrone-3-glucuronide, periplasmatic, no gene assigned.
- Estrone cytosol [extracellular space] ⇌ Estrone cytosol [periplasm]. estrone diffusion extracellular to periplasm, no gene assigned.
- Estrone cytosol [cytosol] → Estrone cytosol [periplasm]. beta-glucuronidase reaction product export estrone, periplasmatic, no gene assigned.
- Ethanolamine [extracellular space] ⇌ Ethanolamine [periplasm]. etha[c] diffusion extracellular to periplasm, no gene assigned.
- Ethanolamine [periplasm] + H+ [periplasm] → Ethanolamine [cytosol] + H+ [cytosol]. Ethanolamine transport in via proton symport, periplasmatic, no gene assigned.
- ethanesulfonate [extracellular space] ⇌ ethanesulfonate [periplasm]. ethanesulfonate diffusion extracellular to periplasm, no gene assigned.
- ATP [cytosol] + ethanesulfonate [periplasm] + H2O [cytosol] → ADP [cytosol] + ethanesulfonate [cytosol] + H+ [cytosol] + phosphate [cytosol]. ethanesulfonate transport via ABC system, periplasmatic, no gene assigned.
- Ethanol [extracellular space] ⇌ Ethanol [periplasm]. ethanol diffusion extracellular to periplasm, no gene assigned.
- Ethanol [periplasm] + H+ [periplasm] ⇌ Ethanol [cytosol] + H+ [cytosol]. ethanol reversible transport via proton symport, periplasmatic, no gene assigned.
- Ezetimibe Glucuronide [extracellular space] ⇌ Ezetimibe Glucuronide [periplasm]. Ezetimibe Glucuronide diffusion extracellular to periplasm, no gene assigned.
- Ezetimibe Glucuronide [periplasm] + H+ [periplasm] → Ezetimibe Glucuronide [cytosol] + H+ [cytosol]. Glucuronate transport in via proton symport Ezetimibe Glucuronide, periplasmatic, no gene assigned.
- Ezetimibe [cytosol] → Ezetimibe [periplasm]. beta-glucuronidase reaction product export Ezetimibe, periplasmatic, no gene assigned.
- Ezetimibe [extracellular space] ⇌ Ezetimibe [periplasm]. Ezetimibe diffusion extracellular to periplasm, no gene assigned.
- formaldehyde [extracellular space] ⇌ formaldehyde [periplasm]. formaldehyde diffusion extracellular to periplasm, no gene assigned.
- formaldehyde [periplasm] ⇌ formaldehyde [cytosol]. Free Diffusion, periplasmatic, no gene assigned.
- 5-Fluorocytosine [extracellular space] ⇌ 5-Fluorocytosine [periplasm]. 5-Fluorocytosine diffusion extracellular to periplasm, no gene assigned.
- 5-Fluorocytosine [periplasm] ⇌ 5-Fluorocytosine [cytosol]. 5-fluorocytosine transport via Faciliated Diffusion, periplasmatic, no gene assigned.
- Fe2+ [extracellular space] ⇌ Fe2+ [periplasm]. Fe2+ diffusion extracellular to periplasm, no gene assigned.
- ATP [cytosol] + Fe2+ [periplasm] + H2O [cytosol] → ADP [cytosol] + Fe2+ [cytosol] + H+ [cytosol] + phosphate [cytosol]. iron (II) transport via ABC system, periplasmatic, no gene assigned.
- Fe3+ [extracellular space] ⇌ Fe3+ [periplasm]. Fe3+ diffusion extracellular to periplasm, no gene assigned.
- ATP [cytosol] + Fe3+ [periplasm] + H2O [cytosol] → ADP [cytosol] + Fe3+ [cytosol] + H+ [cytosol] + phosphate [cytosol]. iron (III) transport via ABC system, periplasmatic (EC 3.6.3.30), no gene assigned.
- Fe3+ [periplasm] → Fe3+ [cytosol]. iron III transport, periplasmatic, no gene assigned.
- Ferrichrome [extracellular space] ⇌ Ferrichrome [periplasm]. Ferrichrome diffusion extracellular to periplasm, no gene assigned.
- ATP [cytosol] + Ferrichrome [periplasm] + H2O [cytosol] → ADP [cytosol] + Ferrichrome [cytosol] + H+ [cytosol] + phosphate [cytosol]. Ferrichrome transport via ABC module, periplasmatic (EC 3.6.3.34), no gene assigned.
- Folate [cytosol] → Folate [periplasm]. Folate secretion, periplasmatic, no gene assigned.
- Folate [extracellular space] ⇌ Folate [periplasm]. Folate diffusion extracellular to periplasm, no gene assigned.
- Formate [extracellular space] ⇌ Formate [periplasm]. Formate diffusion extracellular to periplasm, no gene assigned.
- Formate [periplasm] + H+ [periplasm] ⇌ Formate [cytosol] + H+ [cytosol]. formate transport in via proton symport, periplasmatic, no gene assigned.
- D-Fructuronate [extracellular space] ⇌ D-Fructuronate [periplasm]. D-Fructuronate diffusion extracellular to periplasm, no gene assigned.
- D-Fructuronate [periplasm] + H+ [periplasm] ⇌ D-Fructuronate [cytosol] + H+ [cytosol]. D-fructuronate transport via proton symport, reversible, periplasmatic, no gene assigned.
- D-Fructose [extracellular space] ⇌ D-Fructose [periplasm]. D-Fructose diffusion extracellular to periplasm, no gene assigned.
- D-Fructose [periplasm] + Phosphoenolpyruvate [cytosol] → D-Fructose 1-phosphate [cytosol] + Pyruvate [cytosol]. D-fructose transport via PEP:Pyr PTS, periplasmatic, no gene assigned.
- L-Fucose 1-phosphate [extracellular space] ⇌ L-Fucose 1-phosphate [periplasm]. L-Fucose 1-phosphate diffusion extracellular to periplasm, no gene assigned.
- L-Fucose 1-phosphate [periplasm] + 2 phosphate [cytosol] ⇌ L-Fucose 1-phosphate [cytosol] + 2 phosphate [periplasm]. Fucose 1-phosphate transport via phosphate antiport, periplasmatic, no gene assigned.
- Fumarate [extracellular space] ⇌ Fumarate [periplasm]. Fumarate diffusion extracellular to periplasm, no gene assigned.
- Fumarate [periplasm] + 2 H+ [periplasm] → Fumarate [cytosol] + 2 H+ [cytosol]. Fumarate transport via proton symport (2 H), periplasmatic, no gene assigned.
- Fumarate [cytosol] ⇌ Fumarate [periplasm]. Fumarate transport via diffusion, periplasmatic, no gene assigned.
- Fumarate [periplasm] + H+ [periplasm] → Fumarate [cytosol] + H+ [cytosol]. fumarate irreversible transport via symport, periplasmatic, no gene assigned.
- fluvstatin-glucuronide [extracellular space] ⇌ fluvstatin-glucuronide [periplasm]. fluvstatin-glucuronide diffusion extracellular to periplasm, no gene assigned.
- fluvstatin-glucuronide [periplasm] + H+ [periplasm] → fluvstatin-glucuronide [cytosol] + H+ [cytosol]. Glucuronate transport in via proton symport fluvstatin-glucuronide, periplasmatic, no gene assigned.
- des-isopropyl-dihydro-fluvastatin-tetranor-glucuronide [extracellular space] ⇌ des-isopropyl-dihydro-fluvastatin-tetranor-glucuronide [periplasm]. des-isopropyl-dihydro-fluvastatin-tetranor-glucuronide diffusion extracellular to periplasm, no gene assigned.
- des-isopropyl-dihydro-fluvastatin-tetranor-glucuronide [periplasm] + H+ [periplasm] → des-isopropyl-dihydro-fluvastatin-tetranor-glucuronide [cytosol] + H+ [cytosol]. Glucuronate transport in via proton symport des-isopropyl-dihydro-fluvastatin-tetranor-glucuronide, periplasmatic, no gene assigned.
- des-isopropyl-dihydro-fluvastatin-tetranor [cytosol] → des-isopropyl-dihydro-fluvastatin-tetranor [periplasm]. beta-glucuronidase reaction product export des-isopropyl-dihydro-fluvastatin-tetranor, periplasmatic, no gene assigned.
- des-isopropyl-dihydro-fluvastatin-tetranor [extracellular space] ⇌ des-isopropyl-dihydro-fluvastatin-tetranor [periplasm]. des-isopropyl-dihydro-fluvastatin-tetranor diffusion extracellular to periplasm, no gene assigned.
- fluvastatin [cytosol] → fluvastatin [periplasm]. beta-glucuronidase reaction product export fluvastatin, periplasmatic, no gene assigned.
- fluvastatin [extracellular space] ⇌ fluvastatin [periplasm]. fluvastatin diffusion extracellular to periplasm, no gene assigned.
- D-Glucose 6-phosphate [extracellular space] ⇌ D-Glucose 6-phosphate [periplasm]. D-Glucose 6-phosphate diffusion extracellular to periplasm, no gene assigned.
- D-Glucose 6-phosphate [periplasm] + 2 phosphate [cytosol] → D-Glucose 6-phosphate [cytosol] + 2 phosphate [periplasm]. Glucose-6-phosphate transport via phosphate antiport, periplasmatic, no gene assigned.
- D-Galactonate [extracellular space] ⇌ D-Galactonate [periplasm]. D-Galactonate diffusion extracellular to periplasm, no gene assigned.
- D-Galactonate [periplasm] + H+ [periplasm] ⇌ D-Galactonate [cytosol] + H+ [cytosol]. D-galactonate transport via proton symport, reversible, periplasmatic, no gene assigned.
- D-Galactarate [extracellular space] ⇌ D-Galactarate [periplasm]. D-Galactarate diffusion extracellular to periplasm, no gene assigned.
- D-Galactarate [periplasm] + H+ [periplasm] ⇌ D-Galactarate [cytosol] + H+ [cytosol]. galactarate transport in via proton symport, periplasmatic, no gene assigned.
- galactitol [extracellular space] ⇌ galactitol [periplasm]. galactitol diffusion extracellular to periplasm, no gene assigned.
- galactitol [periplasm] + Phosphoenolpyruvate [cytosol] → Galactitol 1-phosphate [cytosol] + Pyruvate [cytosol]. Galactitol transport via PEP:Pyr PTS, periplasmatic, no gene assigned.
- D-Galacturonate [cytosol] + H+ [cytosol] ⇌ D-Galacturonate [periplasm] + H+ [periplasm]. galacturonate transport in via proton symport, periplasmatic, no gene assigned.
- D-Galacturonate [extracellular space] ⇌ D-Galacturonate [periplasm]. D-Galacturonate diffusion extracellular to periplasm, no gene assigned.
- D-Galactose [extracellular space] ⇌ D-Galactose [periplasm]. D-Galactose diffusion extracellular to periplasm, no gene assigned.
- ATP [cytosol] + D-Galactose [periplasm] + H2O [cytosol] → ADP [cytosol] + D-Galactose [cytosol] + H+ [cytosol] + phosphate [cytosol]. D-galactose transport via ABC system, periplasmatic (EC 3.6.3.17), no gene assigned.
- D-Galactose [periplasm] ⇌ D-Galactose [cytosol]. Galactose Transport (Uniport), periplasmatic, no gene assigned.
- D-Galactose [periplasm] + 2 H+ [periplasm] → D-Galactose [cytosol] + 2 H+ [cytosol]. D-Galactose Transport via Proton Symport, periplasmatic, no gene assigned.
- D-Glucosamine [extracellular space] ⇌ D-Glucosamine [periplasm]. D-Glucosamine diffusion extracellular to periplasm, no gene assigned.
- D-Glucosamine [periplasm] + Phosphoenolpyruvate [cytosol] → D-Glucosamine 6-phosphate [cytosol] + Pyruvate [cytosol]. D-glucosamine transport via PEP:Pyr PTS, periplasmatic, no gene assigned.
- gamma-butyrobetaine [cytosol] → gamma-butyrobetaine [periplasm]. gamma-butyrobetaine transport, periplasmatic, no gene assigned.
- glycocholate [extracellular space] ⇌ glycocholate [periplasm]. Glycocholate diffusion extracellular to periplasm, no gene assigned.
- glucuronide-conjugate of 3-methoxy-acetaminophen [extracellular space] ⇌ glucuronide-conjugate of 3-methoxy-acetaminophen [periplasm]. glucuronide-conjugate of 3-methoxy-acetaminophen diffusion extracellular to periplasm, no gene assigned.
- glucuronide-conjugate of 3-methoxy-acetaminophen [periplasm] + H+ [periplasm] → glucuronide-conjugate of 3-methoxy-acetaminophen [cytosol] + H+ [cytosol]. Glucuronate transport in via proton symport glucuronide-conjugate of 3-methoxy-acetaminophen, periplasmatic, no gene assigned.
- D-gluconate [extracellular space] ⇌ D-gluconate [periplasm]. D-gluconate diffusion extracellular to periplasm, no gene assigned.
- D-gluconate [periplasm] + H+ [periplasm] ⇌ D-gluconate [cytosol] + H+ [cytosol]. D-gluconate transport via proton symport, reversible, periplasmatic, no gene assigned.
- D-glucarate(2-) [extracellular space] ⇌ D-glucarate(2-) [periplasm]. D-glucarate(2-) diffusion extracellular to periplasm, no gene assigned.
- D-glucarate(2-) [periplasm] + H+ [periplasm] ⇌ D-glucarate(2-) [cytosol] + H+ [cytosol]. glucarate transport in via proton symport, periplasmatic, no gene assigned.
- D-glucuronate [extracellular space] ⇌ D-glucuronate [periplasm]. D-glucuronate diffusion extracellular to periplasm, no gene assigned.
- D-glucuronate [periplasm] + H+ [periplasm] ⇌ D-glucuronate [cytosol] + H+ [cytosol]. glucuronate transport in via proton symport, periplasmatic, no gene assigned.
- D-glucose [extracellular space] ⇌ D-glucose [periplasm]. D-glucose diffusion extracellular to periplasm, no gene assigned.
- ATP [cytosol] + D-glucose [periplasm] + H2O [cytosol] → ADP [cytosol] + D-glucose [cytosol] + H+ [cytosol] + phosphate [cytosol]. D-glucose transport via ABC system, periplasmatic (EC 3.6.3.17), no gene assigned.
- D-glucose [periplasm] + Phosphoenolpyruvate [cytosol] → D-Glucose 6-phosphate [cytosol] + Pyruvate [cytosol]. D-glucose transport via PEP:Pyr PTS, periplasmatic, no gene assigned.
- D-glucose [periplasm] + H+ [periplasm] → D-glucose [cytosol] + H+ [cytosol]. D-glucose transport in via proton symport, periplasmatic, no gene assigned.
- L-glutamine [extracellular space] ⇌ L-glutamine [periplasm]. L-glutamine diffusion extracellular to periplasm, no gene assigned.
- ATP [cytosol] + L-glutamine [periplasm] + H2O [cytosol] → ADP [cytosol] + L-glutamine [cytosol] + H+ [cytosol] + phosphate [cytosol]. L-glutamine transport via ABC system, periplasmatic (EC 3.6.3.21), no gene assigned.
- L-glutamine [periplasm] + H+ [periplasm] ⇌ L-glutamine [cytosol] + H+ [cytosol]. L-glutamine reversible transport via proton symport, periplasmatic, no gene assigned.
- Galantamine Glucuronide [extracellular space] ⇌ Galantamine Glucuronide [periplasm]. Galantamine Glucuronide diffusion extracellular to periplasm, no gene assigned.
- Galantamine Glucuronide [periplasm] + H+ [periplasm] → Galantamine Glucuronide [cytosol] + H+ [cytosol]. Glucuronate transport in via proton symport Galantamine Glucuronide, periplasmatic, no gene assigned.
- Galantamine [cytosol] → Galantamine [periplasm]. beta-glucuronidase reaction product export Galantamine, periplasmatic, no gene assigned.
- Galantamine [extracellular space] ⇌ Galantamine [periplasm]. Galantamine diffusion extracellular to periplasm, no gene assigned.
- L-glutamate [extracellular space] ⇌ L-glutamate [periplasm]. L-glutamate diffusion extracellular to periplasm, no gene assigned.
- ATP [cytosol] + L-glutamate [periplasm] + H2O [cytosol] → ADP [cytosol] + L-glutamate [cytosol] + H+ [cytosol] + phosphate [cytosol]. L-glutamate transport via ABC system, periplasmatic (EC 3.6.3.21), no gene assigned.
- L-glutamate [periplasm] + H+ [periplasm] → L-glutamate [cytosol] + H+ [cytosol]. L-glutamate transport in via proton symport, periplasmatic, no gene assigned.
- L-glutamate [periplasm] + Sodium [periplasm] → L-glutamate [cytosol] + Sodium [cytosol]. Major Facilitator (Mfs) Tcdb:2.A.18.6.3, periplasmatic, no gene assigned.
- Glycyl-L-asparagine [extracellular space] ⇌ Glycyl-L-asparagine [periplasm]. Glycyl-L-asparagine diffusion extracellular to periplasm, no gene assigned.
- ATP [cytosol] + Glycyl-L-asparagine [periplasm] + H2O [cytosol] → ADP [cytosol] + Glycyl-L-asparagine [cytosol] + H+ [cytosol] + phosphate [cytosol]. Glycyl-L-asparagine transport via ABC system, periplasmatic, no gene assigned.
- Glycyl-L-aspartate [extracellular space] ⇌ Glycyl-L-aspartate [periplasm]. Glycyl-L-aspartate diffusion extracellular to periplasm, no gene assigned.